One subsystem of AGORA2 Collinsella sp 4 8 47FAA, a genome-scale metabolic model of Collinsella sp 4 8 47FAA, version 2.01: 8 reactions and 7 genes.

1. 4-amino-5-hydroxymethyl-2-methylpyrimidine synthetase
   5-amino-1-(5-phospho-D-ribosyl)imidazole + Water => 4-Amino-5-hydroxymethyl-2-methylpyrimidine + glycolaldehyde + 0.5 O2 + hydrogenphosphate  (cytosol)
   Genes: HMPREF9463_RS06785

2. hydroxymethylpyrimidine kinase (ATP), EC 2.7.1.49
   4-Amino-5-hydroxymethyl-2-methylpyrimidine + ATP => 4-Amino-2-methyl-5-phosphomethylpyrimidine + ADP + proton  (cytosol)
   Genes: HMPREF9463_RS06780

3. phosphomethylpyrimidine kinase, EC 2.7.4.7
   4-Amino-2-methyl-5-phosphomethylpyrimidine + ATP => 2-Methyl-4-amino-5-hydroxymethylpyrimidine diphosphate + ADP  (cytosol)
   Genes: HMPREF9463_RS06780

4. thiamine-phosphate diphosphorylase, EC 2.5.1.3
   2-Methyl-4-amino-5-hydroxymethylpyrimidine diphosphate + 4-Methyl-5-(2-phosphoethyl)-thiazole + proton => Diphosphate + Thiamin monophosphate  (cytosol)
   Genes: HMPREF9463_RS02925

5. 4-amino-2-methyl-5-phosphomethylpyrimidine synthetase
   5-amino-1-(5-phospho-D-ribosyl)imidazole + Water + Nicotinamide adenine dinucleotide => 4-Amino-2-methyl-5-phosphomethylpyrimidine + 2 Formate + 3 proton + Nicotinamide adenine dinucleotide - reduced  (cytosol)

6. hydroxyethylthiazole kinase, EC 2.7.1.50
   4-Methyl-5-(2-hydroxyethyl)-thiazole + ATP => 4-Methyl-5-(2-phosphoethyl)-thiazole + ADP + proton  (cytosol)
   Genes: HMPREF9463_RS02935

7. thiazole phosphate synthesis
   ATP + L-cysteine + 1-deoxy-D-xylulose 5-phosphate + L-tyrosine => 4-Hydroxy-benzyl alcohol + 4-Methyl-5-(2-phosphoethyl)-thiazole + L-alanine + AMP + Carbon dioxide + Water + proton + Diphosphate  (cytosol)
   Genes: unknown genes and (HMPREF9463_RS08160 or HMPREF9463_RS06945) and unknown gene

8. Thiamin Pyrophosphokinase (Ec 2.7.6.2)
   ATP + Thiamin => AMP + proton + Thiamine diphosphate  (cytosol)
   Genes: HMPREF9463_RS07875

Genes: HMPREF9463_RS06785, HMPREF9463_RS02935, HMPREF9463_RS06780, HMPREF9463_RS08160, HMPREF9463_RS06945, HMPREF9463_RS07875, HMPREF9463_RS02925

Subsystem: Thiamine metabolism